Histidine metabolism in an organism or community that the file does not name
Subsystem of Model Exported from COBRA Toolbox (emilpaulitz/PCM), a genome-scale metabolic model of an organism or community that the file does not name. It holds 8 reactions and 7 genes.

1. 1-(5-phospho-D-ribosyl)-ATP:diphosphate phospho-alpha-D-ribosyl-transferase, EC 2.4.2.17
   Diphosphate, Pyrophosphate + 1-(5-Phospho-D-ribosyl)-ATP ⇌ Adenosine 5-triphosphate + 6 H+, proton + 5-Phosphoribosyl 1-pyrophosphate  (chloroplast)
   Genes: ATTanz_1_1G18620
   Rhea 18473, 18474; KEGG R01071; MetaNetX MNXR153057

2. 5-Amino-2-oxopentanoate:2-oxoglutarate aminotransferase, EC 2.6.1.9
   alpha-Ketoglutarate, 2-Oxoglutarate + H+, proton + L-Histidinol phosphate ⇌ Glutamate + 3-(Imidazol-4-yl)-2-oxopropyl phosphate  (chloroplast)
   Genes: ATTanz_1_1G63860 or ATTanz_1_4G27800 or ATTanz_1_5G18530
   Rhea 23744, 23745; KEGG R03243; MetaNetX MNXR95852

3. L-histidinol-phosphate phosphohydrolase, EC 3.1.3.15
   H2O, water + L-Histidinol phosphate → Orthophosphate + 2 H+, proton + L-histidinol  (chloroplast)
   Rhea 14465, 14466; KEGG R03013; MetaNetX MNXR100642

4. D-erythro-1-(Imidazol-4-yl)glycerol 3-phosphate hydro-lyase, EC 4.2.1.19
   D-erythro-1-(Imidazol-4-yl)glycerol 3-phosphate → H2O, water + 3-(Imidazol-4-yl)-2-oxopropyl phosphate  (chloroplast)
   Genes: ATTanz_1_3G31650 or ATTanz_1_4G22130
   Rhea 11040, 11041; KEGG R03457; MetaNetX MNXR100813

5. Phosphoribosyl-ATP pyrophosphohydrolase, EC 3.6.1.31
   H2O, water + 1-(5-Phospho-D-ribosyl)-ATP → Diphosphate, Pyrophosphate + 3 H+, proton + Phosphoribosyl-AMP  (chloroplast)
   Rhea 22828, 22829; KEGG R04035; MetaNetX MNXR146121

6. 1-(5-phospho-D-ribosyl)-AMP 1,6-hydrolase, EC 3.5.4.19
   H2O, water + Phosphoribosyl-AMP → 5-(5-Phospho-D-ribosylaminoformimino)-1-(5-phosphoribosyl)-imidazole-4-carboxamide  (chloroplast)
   Rhea 20049, 20050; KEGG R04037; MetaNetX MNXR146119

7. N-(5'-phospho-D-ribosylformimino)-5-amino-1- (5''-phospho-D-ribosyl)-4-imidazolecarboxamide ketol-isomerase;, EC 5.3.1.16
   5-(5-Phospho-D-ribosylaminoformimino)-1-(5-phosphoribosyl)-imidazole-4-carboxamide → N-(5'-Phospho-D-1'-ribulosylformimino)-5-amino-1-(5''-phospho-D-ribosyl)-4-imidazolecarboxamide  (chloroplast)
   Rhea 15469, 15470; KEGG R04640; MetaNetX MNXR103169

8. 5-[(5-phospho-1-deoxy-D-ribulos-1-ylamino)methylideneamino]-1-(5-phospho-beta-D-ribosyl)imidazole-4-carboxamide D-erythro-1-(imidazol-4-yl)glycerol 3-phosphate-lyase (L-glutamine-hydrolysing; 5-amino-1-(5-phospho-beta-D-ribosyl)imidazole-4-carboxamide-forming), EC 4.3.2.10
   Glutamine + N-(5'-Phospho-D-1'-ribulosylformimino)-5-amino-1-(5''-phospho-D-ribosyl)-4-imidazolecarboxamide → Glutamate + 3 H+, proton + D-erythro-1-(Imidazol-4-yl)glycerol 3-phosphate + 5-amino-1-(5-phospho-D-ribosyl)imidazole-4-carboxamide  (chloroplast)
   Genes: ATTanz_1_4G33990
   Rhea 24793, 24794; KEGG R04558; MetaNetX MNXR188249

Genes: ATTanz_1_1G18620, ATTanz_1_1G63860, ATTanz_1_4G27800, ATTanz_1_5G18530, ATTanz_1_3G31650, ATTanz_1_4G22130, ATTanz_1_4G33990